Cardiolipin Biosynthesis CL(12:0/12:0/18:1(11Z)/22:0) (SMP0005225, PW006023)

Organism: Saccharomyces cerevisiae
Category: Metabolic

Summary:
The biosynthesis of cardiolipin (CL) begins in the endoplasmic reticulum. Glycerone phosphate interacts with an NADPH resulting in the release of NADP and glycerol 3-phosphate. Glycerol 3-phosphate reacts with glycerol-3-phosphate O-acyltransferase resulting in the release of 1-acyl-sn-glycerol 3-phosphate (lysophosphatidic acid or LysoPA). The resulting compound reacts with an acyl-CoA via lysophosphatidate acyltransferase, resulting in the release of a phosphatidic acid (PA or 1,2-diacyl-sn-glycerol 3-phosphate). Phosphatidic acid is transported to the mitochondrial outer membrane. Once in, it gets transported into the mitochondrial inner membrane. The phosphatidic acid reacts with cytidine triphosphate through a phosphatidate cytidyltransferase resulting in the release of a CDP-diacylglycerol (CDP-DG). The resulting compound reacts with a glycerol 3-phosphate through a CDP-diacylglycerol-glycerol-3-phosphate 3-phosphatidyltransferase resulting in the release of cytidine monophosphate and phosphatidylglycerophosphate (PGP). PGP reacts with phosphatidylglycerophosphatase GEP4 resulting in the release of phosphatidylglycerol (PG). PG reacts with a CDP-DG through a cardiolipin synthase resulting in the release of CL and cytidine monophosphate. Cardiolipin remodelling begins with the removal of an acyl chain to form 1-monolysocardiolipin (1-MLCL) via the lipase Cld1p. This is followed by the enzyme Taz1p transferring an acyl chain from a phospholipid (e.g. phosphatidylcholine) to reform cardiolipin.

Steps:
1. Hydrogen Ion + Glycerone phosphate + NADPH => NADP + Glycerol 3-phosphate
2. (2E)-Hexadecenoyl-CoA + Glycerol 3-phosphate => Coenzyme A + 1-palmitoylglycerol 3-phosphate; catalysed by Glycerol-3-phosphate O-acyltransferase (GPT2, SCT1)
3. Palmityl-CoA + 1-palmitoylglycerol 3-phosphate => Coenzyme A + PA(12:0/12:0); catalysed by oleoyl-CoA: lysophosphatidate acyltransferase (LOA1, ALE1, TGL4, SLC1, TGL5)
4. Transport: PA(12:0/12:0) [Endoplasmic Reticulum] => PA(12:0/12:0) [Mitochondrial Outer Membrane]; transporter: ERMES COMPLEX (MMM1, MDM12, MDM10, MDM34)
5. Transport: PA(12:0/12:0) [Mitochondrial Outer Membrane] => PA(12:0/12:0) [Inner Membrane]; transporter: Ups1/Mdm35p heterodimer (UPS1, MDM35)
6. Cytidine triphosphate + Hydrogen Ion + PA(12:0/12:0) => CDP-DG(12:0/12:0) + Pyrophosphate; catalysed by Phosphatidate cytidylyltransferase (CDS1, TAM41); EC 2.7.7.41
7. CDP-DG(12:0/12:0) + Glycerol 3-phosphate => Cytidine monophosphate + PGP(12:0/12:0) + Hydrogen Ion; catalysed by CDP-diacylglycerol--glycerol-3-phosphate 3-phosphatidyltransferase (PGS1); EC 2.7.8.5
8. Water + PGP(12:0/12:0) => PG(12:0/12:0) + Phosphate; catalysed by Phosphatidylglycerophosphatase GEP4, mitochondrial (GEP4); EC 3.1.3.27
9. PG(12:0/12:0) + CDP-DG(18:1(11Z)/22:0) => Cytidine monophosphate + CL(12:0/12:0/18:1(11Z)/22:0) + Hydrogen Ion; catalysed by Cardiolipin synthase (CMP-forming) (CRD1); EC 2.7.8.41
10. CL(12:0/12:0/18:1(11Z)/22:0) => CL(12:0/12:0/18:1(11Z)/22:0) (the change is not specified)
11. CL(12:0/12:0/18:1(11Z)/22:0) => 1-MLCL(0:0/16:0/16:0/16:0); catalysed by lipase Cldp1 (CENPK1137D_3078)
12. 1-MLCL(0:0/16:0/16:0/16:0) => 2-MLCL(16:0/16:0/16:0/0:0)
13. 2-MLCL(16:0/16:0/16:0/0:0) => 2-MLCL(16:0/16:0/16:0/0:0) (the change is not specified)
14. 2-MLCL(16:0/16:0/16:0/0:0) => CL(12:0/12:0/18:1(11Z)/22:0); catalysed by transacylase Taz1p (CENPK1137D_1833)

Proteins:
Glycerol-3-phosphate O-acyltransferase 2 (GPT2, P36148); Glycerol-3-phosphate O-acyltransferase 1 (SCT1, P32784); acyl-CoA:lyso-phospholipid acyltransferase (ALE1, Q08548); Probable 1-acyl-sn-glycerol-3-phosphate acyltransferase (SLC1, P33333); Lipase 4 (TGL4, P36165); Lysophosphatidic acid:oleoyl-CoA acyltransferase 1 (LOA1, Q06508); Lipase 5 (TGL5, Q12043); CDP-diacylglycerol--glycerol-3-phosphate 3-phosphatidyltransferase (PGS1, P25578); Phosphatidate cytidylyltransferase, mitochondrial (TAM41, P53230); Phosphatidylglycerophosphatase GEP4, mitochondrial (GEP4, P38812); Protein UPS1, mitochondrial (UPS1, Q05776); Mitochondrial distribution and morphology protein 34 (MDM34, P53083); Phosphatidate cytidylyltransferase (CDS1, P38221); Mitochondrial distribution and morphology protein 35 (MDM35, O60200); Maintenance of mitochondrial morphology protein 1 (MMM1, P41800); Mitochondrial distribution and morphology protein 10 (MDM10, P18409); Mitochondrial distribution and morphology protein 12 (MDM12, Q92328); Cardiolipin synthase (CMP-forming) (CRD1, Q07560); lipase Cldp1 (CENPK1137D_3078, N1P9W4); transacylase Taz1p (CENPK1137D_1833, N1NWI7)

Metabolites:
(2E)-Hexadecenoyl-CoA; 1-MLCL(0:0/16:0/16:0/16:0); 1-palmitoylglycerol 3-phosphate; 2-MLCL(16:0/16:0/16:0/0:0); CDP-DG(12:0/12:0); CDP-DG(18:1(11Z)/22:0); CL(12:0/12:0/18:1(11Z)/22:0); Coenzyme A; Cytidine monophosphate; Cytidine triphosphate; Glycerol 3-phosphate; Glycerone phosphate; Hydrogen Ion; NADP; NADPH; PA(12:0/12:0); PG(12:0/12:0); PGP(12:0/12:0); Palmityl-CoA; Phosphate; Pyrophosphate; Water